One subsystem of AGORA2 Streptococcus mutans TCI 125, a genome-scale metabolic model of Streptococcus mutans TCI 125, version 2.01: 6 reactions and 9 genes.

1. Aminobutyraldehyde Dehydrogenase, EC 1.2.1.-, 1.2.1.19, 1.2.1.3
   4-Aminobutanal + H2O + NAD+ => 4-Aminobutanoate + 2 H+ + NADH  (cytosol)
   Genes: K75_RS0104360 or I6L88_RS04405
   Rhea 19108; KEGG R02549; MetaNetX MNXR95191

2. Aspartate 1-Decarboxylase, EC 4.1.1.11, 4.1.1.15
   L-aspartate + H+ => beta-alanine + CO2  (cytosol)
   Rhea 19500; KEGG R00489; MetaNetX MNXR96077

3. beta-Alanyl-N(pai)-methyl-L-histidine hydrolase
   Anserine + H2O <=> 3-Methylhistidine + beta-alanine  (cytosol)
   Genes: K75_RS0107000

4. N-(D-1-carboxyethyl)-beta-alanine:NAD+ oxidoreductase(beta-alanine-forming)
   beta-Alanopine + H2O + NAD+ <=> beta-alanine + H+ + NADH + Pyruvate  (cytosol)
   Genes: K75_RS0104175 or I6L88_RS04590

5. N-Acetyl-beta-alanine amidohydrolase
   H2O + N-Acetyl-beta-alanine <=> Acetate + beta-alanine  (cytosol)
   Genes: WP_019312492.1 or K75_RS0101910

6. beta-Alanyl-CoA cmmonia-lyase
   beta-Alanyl-CoA <=> H+ + Ammonium + acryloyl-CoA(4-)  (cytosol)
   Genes: K75_RS0101420 or argH

Genes: K75_RS0104360, I6L88_RS04405, K75_RS0101420, argH, K75_RS0107000, K75_RS0104175, I6L88_RS04590, WP_019312492.1, K75_RS0101910

Subsystem: Beta-alanine metabolism